Folate biosynthesis - Sphingopyxis sp. BSN-002
KEGG pathway spbs00790
Organism: Sphingopyxis sp. BSN-002 (Prokaryotes > Bacteria > Alphaproteobacteria > Sphingopyxis)
Genes are placed on KEGG's reference pathway by orthology. The organism may not use every step.
Class: Metabolism > Metabolism of cofactors and vitamins

[Molybdenum cofactor biosynthesis, GTP => molybdenum cofactor (module M00880, complete in this genome)]
1) GTP => (8S)-3',8-Cyclo-7,8-dihydroguanosine 5'-triphosphate. GTP + S-Adenosyl-L-methionine + Reduced acceptor <=> (8S)-3',8-Cyclo-7,8-dihydroguanosine 5'-triphosphate + 5'-Deoxyadenosine + L-Methionine + Acceptor (R09394, EC 4.1.99.22). Catalysed by GTP 3',8-cyclase: moaA (L7H23_16405).
2) (8S)-3',8-Cyclo-7,8-dihydroguanosine 5'-triphosphate => Precursor Z. (8S)-3',8-Cyclo-7,8-dihydroguanosine 5'-triphosphate + H2O <=> Precursor Z + Diphosphate (R11372, EC 4.6.1.17). Catalysed by cyclic pyranopterin monophosphate synthase: moaC (L7H23_02775).
3) Precursor Z => Molybdopterin. Precursor Z + 2 Thiocarboxy-[sulfur-carrier protein] <=> Molybdopterin + 2 Sulfur-carrier protein (R09395, EC 2.8.1.12). Catalysed by molybdopterin synthase catalytic subunit: L7H23_02880.
4) Molybdopterin => Adenylated molybdopterin. ATP + Molybdopterin <=> Diphosphate + Adenylated molybdopterin (R09726, EC 2.7.7.75). Catalysed by molybdopterin adenylyltransferase: moaB (L7H23_02670).
5) Adenylated molybdopterin => Molybdoenzyme molybdenum cofactor. Adenylated molybdopterin + Molybdate <=> Molybdoenzyme molybdenum cofactor + AMP + H2O (R09735, EC 2.10.1.1). Catalysed by molybdopterin molybdotransferase: L7H23_02780.

[Tetrahydrofolate biosynthesis, GTP => THF (module M00126, partly present)]
1) GTP => Formamidopyrimidine nucleoside triphosphate. GTP + H2O <=> Formamidopyrimidine nucleoside triphosphate (R00428, EC 3.5.4.16). Catalysed by GTP cyclohydrolase IA: folE (L7H23_06040), folE (L7H23_11000).
2) Formamidopyrimidine nucleoside triphosphate => 2,5-Diaminopyrimidine nucleoside triphosphate. Formamidopyrimidine nucleoside triphosphate + H2O <=> 2,5-Diaminopyrimidine nucleoside triphosphate + Formate (R05046, EC 3.5.4.16). Catalysed by GTP cyclohydrolase IA: folE.
3) 2,5-Diaminopyrimidine nucleoside triphosphate <=> 2,5-Diamino-6-(5'-triphosphoryl-3',4'-trihydroxy-2'-oxopentyl)-amino-4-oxopyrimidine (R05048, EC 3.5.4.16). Catalysed by GTP cyclohydrolase IA: folE.
4) 2,5-Diamino-6-(5'-triphosphoryl-3',4'-trihydroxy-2'-oxopentyl)-amino-4-oxopyrimidine => 7,8-Dihydroneopterin 3'-triphosphate. 7,8-Dihydroneopterin 3'-triphosphate + H2O <=> 2,5-Diamino-6-(5'-triphosphoryl-3',4'-trihydroxy-2'-oxopentyl)-amino-4-oxopyrimidine (R04639, EC 3.5.4.16). Catalysed by GTP cyclohydrolase IA: folE.
5) 7,8-Dihydroneopterin 3'-triphosphate => Dihydroneopterin phosphate. Reaction R04638. No gene is listed for this step.
6) Dihydroneopterin phosphate => 7,8-Dihydroneopterin. Reaction R04621. No gene is listed for this step.
- Alternative to steps 5-6: 7,8-Dihydroneopterin 3'-triphosphate => 7,8-Dihydroneopterin. 7,8-Dihydroneopterin 3'-triphosphate + 3 H2O <=> 7,8-Dihydroneopterin + 3 Orthophosphate (R04620, EC 3.1.3.1). Catalysed by alkaline phosphatase D: L7H23_03270, L7H23_03370, L7H23_11195, L7H23_14480.
7) 7,8-Dihydroneopterin => 6-(Hydroxymethyl)-7,8-dihydropterin. Reaction R03504. No gene is listed for this step.
8) 6-(Hydroxymethyl)-7,8-dihydropterin => 6-Hydroxymethyl-7,8-dihydropterin diphosphate. ATP + 6-(Hydroxymethyl)-7,8-dihydropterin <=> AMP + 6-Hydroxymethyl-7,8-dihydropterin diphosphate (R03503, EC 2.7.6.3). Catalysed by 2-amino-4-hydroxy-6-hydroxymethyldihydropteridine diphosphokinase: folK (L7H23_02220).
9) From the product of step 7: 6-(Hydroxymethyl)-7,8-dihydropterin => Dihydropteroate. 6-(Hydroxymethyl)-7,8-dihydropterin + 4-Aminobenzoate <=> Dihydropteroate + H2O (R03066, EC 2.5.1.15). Catalysed by dihydropteroate synthase: folP (L7H23_00335).
10) From the product of step 8: 6-Hydroxymethyl-7,8-dihydropterin diphosphate => Dihydropteroate. 6-Hydroxymethyl-7,8-dihydropterin diphosphate + 4-Aminobenzoate <=> Diphosphate + Dihydropteroate (R03067, EC 2.5.1.15). Catalysed by dihydropteroate synthase: folP.
11) Dihydropteroate => Dihydrofolate. ATP + Dihydropteroate + L-Glutamate <=> ADP + Orthophosphate + Dihydrofolate (R02237, EC 6.3.2.12, 6.3.2.17). Catalysed by dihydrofolate synthase / folylpolyglutamate synthase: L7H23_01895.
12) Dihydrofolate <=> Tetrahydrofolate. Tetrahydrofolate + NAD+ <=> Dihydrofolate + NADH + H+ (R00936, EC 1.5.1.3). Catalysed by dihydrofolate reductase: L7H23_12225. Alternatively: Tetrahydrofolate + NADP+ <=> Dihydrofolate + NADPH + H+ (R00939, EC 1.5.1.3). Catalysed by dihydrofolate reductase: L7H23_12225.

[PreQ1 biosynthesis, GTP => 7-Aminomethyl-7-deazaguanine (module M00988, partly present)]
1) GTP => Formamidopyrimidine nucleoside triphosphate. Reaction R00428 (folE), as in step 1 of module M00126.
2) Formamidopyrimidine nucleoside triphosphate => 2,5-Diaminopyrimidine nucleoside triphosphate. Reaction R05046 (folE), as in step 2 of module M00126.
3) 2,5-Diaminopyrimidine nucleoside triphosphate => 2,5-Diamino-6-(5'-triphosphoryl-3',4'-trihydroxy-2'-oxopentyl)-amino-4-oxopyrimidine. Reaction R05048 (folE), as in step 3 of module M00126.
4) 2,5-Diamino-6-(5'-triphosphoryl-3',4'-trihydroxy-2'-oxopentyl)-amino-4-oxopyrimidine => 7,8-Dihydroneopterin 3'-triphosphate. Reaction R04639 (folE), as in step 4 of module M00126.
5) 7,8-Dihydroneopterin 3'-triphosphate => 6-Carboxy-5,6,7,8-tetrahydropterin. Reaction R09959. No gene is listed for this step.
6) 6-Carboxy-5,6,7,8-tetrahydropterin => 7-Carboxy-7-carbaguanine. 6-Carboxy-5,6,7,8-tetrahydropterin <=> 7-Carboxy-7-carbaguanine + Ammonia (R10002, EC 4.3.99.3). Catalysed by 7-carboxy-7-deazaguanine synthase: queE (L7H23_00570).
7) 7-Carboxy-7-carbaguanine => 7-Cyano-7-carbaguanine. 2 ATP + Ammonia + 7-Carboxy-7-carbaguanine <=> 2 AMP + 2 Diphosphate + 7-Cyano-7-carbaguanine (R09978, EC 6.3.4.20). Catalysed by 7-cyano-7-deazaguanine synthase: queC (L7H23_00565).
8) 7-Cyano-7-carbaguanine => 7-Aminomethyl-7-carbaguanine. 7-Aminomethyl-7-carbaguanine + 2 NADP+ <=> 7-Cyano-7-carbaguanine + 2 NADPH + 2 H+ (R07605, EC 1.7.1.13). Catalysed by 7-cyano-7-deazaguanine reductase: queF (L7H23_08500).

[Further reactions]
- GTP => 2,5-Diamino-6-(5-phospho-D-ribosylamino)pyrimidin-4(3H)-one. GTP + 4 H2O <=> Formate + 2,5-Diamino-6-(5-phospho-D-ribosylamino)pyrimidin-4(3H)-one + 2 Orthophosphate (R00425, EC 3.5.4.25). Catalysed by GTP cyclohydrolase II: ribA (L7H23_09500); 3,4-dihydroxy 2-butanone 4-phosphate synthase / GTP cyclohydrolase II: ribB (L7H23_10110).
- Dihydrofolate <=> Folate. Dihydrofolate + NAD+ <=> Folate + NADH + H+ (R02235, EC 1.5.1.3). Catalysed by dihydrofolate reductase: L7H23_12225.
- Folate => Tetrahydrofolate. Tetrahydrofolate + 2 NAD+ <=> Folate + 2 NADH + 2 H+ (R00937, EC 1.5.1.3). Catalysed by dihydrofolate reductase: L7H23_12225.
- Tetrahydrofolate <=> THF-L-glutamate. ATP + Tetrahydrofolate + L-Glutamate <=> ADP + Orthophosphate + THF-L-glutamate (R00942, EC 6.3.2.17). Catalysed by dihydrofolate synthase / folylpolyglutamate synthase: L7H23_01895.
- Folate => Tetrahydrofolate. Tetrahydrofolate + 2 NADP+ <=> Folate + 2 NADPH + 2 H+ (R00940, EC 1.5.1.3). Catalysed by dihydrofolate reductase: L7H23_12225.
- Dihydrofolate <=> Folate. Dihydrofolate + NADP+ <=> Folate + NADPH + H+ (R02236, EC 1.5.1.3). Catalysed by dihydrofolate reductase: L7H23_12225.
- Tetrahydrobiopterin => 4a-Hydroxytetrahydrobiopterin. L-Phenylalanine + Tetrahydrobiopterin + Oxygen <=> L-Tyrosine + 4a-Hydroxytetrahydrobiopterin (R07211, EC 1.14.16.1). Catalysed by phenylalanine-4-hydroxylase: phhA (L7H23_13990).
- 4a-Hydroxytetrahydrobiopterin => Dihydrobiopterin. 4a-Hydroxytetrahydrobiopterin <=> Dihydrobiopterin + H2O (R04734, EC 4.2.1.96). Catalysed by 4a-hydroxytetrahydrobiopterin dehydratase: L7H23_16675.
- 7,8-Dihydrobiopterin => Tetrahydrobiopterin. Tetrahydrobiopterin + NADP+ <=> 7,8-Dihydrobiopterin + NADPH + H+ (R11765, EC 1.5.1.3). Catalysed by dihydrofolate reductase: L7H23_12225.
- Molybdoenzyme molybdenum cofactor => Guanylyl molybdenum cofactor. Molybdoenzyme molybdenum cofactor + GTP <=> Guanylyl molybdenum cofactor + Diphosphate (R11581, EC 2.7.7.77). Catalysed by molybdenum cofactor guanylyltransferase: L7H23_03715.
- Chorismate => 4-Amino-4-deoxychorismate. Chorismate + L-Glutamine <=> 4-Amino-4-deoxychorismate + L-Glutamate (R01716, EC 2.6.1.85). Catalysed by para-aminobenzoate synthetase / 4-amino-4-deoxychorismate lyase: pabB (L7H23_13620).
- 4-Amino-4-deoxychorismate => 4-Aminobenzoate. 4-Amino-4-deoxychorismate <=> 4-Aminobenzoate + Pyruvate (R05553, EC 4.1.3.38). Catalysed by para-aminobenzoate synthetase / 4-amino-4-deoxychorismate lyase: pabB.
- THF-polyglutamate <=> THF-polyglutamate. ATP + THF-polyglutamate(n) + L-Glutamate <=> ADP + Orthophosphate + THF-polyglutamate(n+1) (R04241, EC 6.3.2.17). Catalysed by dihydrofolate synthase / folylpolyglutamate synthase: L7H23_01895.

[Modules complete in this genome]
- Molybdenum cofactor biosynthesis, GTP => molybdenum cofactor (M00880)
